AGORA2 Bacillus sp B jedd: Transport, extracellular
Organism: Bacillus sp B jedd
150 reactions and 149 genes.

reaction | equation | compartment | EC | gene rule | PMID
1,2 diacylglycerol transport (extracellular to cytoplasm, n-C18:0) | 1,2-Diacyl-sn-glycerol (dioctadecanoyl, n-C18:0) [extracellular space] => 1,2-Diacyl-sn-glycerol (dioctadecanoyl, n-C18:0) [cytosol] | several | - | - | -
2-Hydroxyphenylacetate transport in via proton symport reversible | 2-Hydroxyphenylacetate [extracellular space] + H+ [extracellular space] <=> 2-Hydroxyphenylacetate [cytosol] + H+ [cytosol] | several | - | - | -
Acetoacetate Transport via Proton Symport | Acetoacetate [extracellular space] + H+ [extracellular space] <=> Acetoacetate [cytosol] + H+ [cytosol] | several | - | BN1002_RS16500 | -
Acetaldehyde Reversible Transport | Acetaldehyde [extracellular space] <=> Acetaldehyde [cytosol] | several | - | - | -
N-Acetyl-D-glucosamine transport via PEP:Pyr PTS | N-acetyl-D-glucosamine [extracellular space] + Phosphoenolpyruvate [cytosol] => N-acetyl-D-glucosamine 6-phosphate(2-) [cytosol] + Pyruvate [cytosol] | several | 2.7.1.69 | BN1002_RS07085 | -
R acetoin diffusion | (R)-Acetoin [extracellular space] <=> (R)-Acetoin [cytosol] | several | - | - | -
acetate transporter | Acetate [extracellular space] <=> Acetate [cytosol] | several | - | - | -
Adenosine Transport Cnt3 | Adenosine [extracellular space] + H+ [extracellular space] <=> Adenosine [cytosol] + H+ [cytosol] | several | - | BN1002_RS05575 | -
Adenosylcobalamin transport via ABC system | Adenosylcobalamin [extracellular space] + ATP [cytosol] + H2O [cytosol] => Adenosylcobalamin [cytosol] + ADP [cytosol] + H+ [cytosol] + phosphate [cytosol] | several | - | BN1002_RS04990 | -
D-alanyl-D-alanine (DalaDala) transport via ABC system | D-Alanyl-D-alanine [extracellular space] + ATP [cytosol] + H2O [cytosol] => ADP [cytosol] + D-Alanyl-D-alanine [cytosol] + H+ [cytosol] + phosphate [cytosol] | several | - | BN1002_RS03185 or (BN1002_RS03195 or BN1002_RS02905) or BN1002_RS17345 or (BN1002_RS02900 or BN1002_RS03190) | -
L-alanyl-L-aspartate transport via ABC system | L-alanyl-L-aspartate [extracellular space] + ATP [cytosol] + H2O [cytosol] => ADP [cytosol] + L-alanyl-L-aspartate [cytosol] + H+ [cytosol] + phosphate [cytosol] | several | - | BN1002_RS04545 | -
L-alanyl-L-glutamine transport via ABC system | L-alanyl-L-glutamine [extracellular space] + ATP [cytosol] + H2O [cytosol] => ADP [cytosol] + L-alanyl-L-glutamine [cytosol] + H+ [cytosol] + phosphate [cytosol] | several | - | BN1002_RS04545 | -
L-alanyl-L-glutamate transport via ABC system | L-alanyl-L-glutamate [extracellular space] + ATP [cytosol] + H2O [cytosol] => ADP [cytosol] + L-alanyl-L-glutamate [cytosol] + H+ [cytosol] + phosphate [cytosol] | several | - | BN1002_RS04545 | -
L-alanylglycine transport via ABC system | L-alanylglycine [extracellular space] + ATP [cytosol] + H2O [cytosol] => ADP [cytosol] + L-alanylglycine [cytosol] + H+ [cytosol] + phosphate [cytosol] | several | - | BN1002_RS04545 | -
L-alanyl-L-histidine transport via ABC system | L-alanyl-L-histidine [extracellular space] + ATP [cytosol] + H2O [cytosol] => ADP [cytosol] + L-alanyl-L-histidine [cytosol] + H+ [cytosol] + phosphate [cytosol] | several | - | BN1002_RS04545 | -
L-alanyl-L-leucine transport via ABC system | L-alanyl-L-leucine [extracellular space] + ATP [cytosol] + H2O [cytosol] => ADP [cytosol] + L-alanyl-L-leucine [cytosol] + H+ [cytosol] + phosphate [cytosol] | several | - | BN1002_RS04545 | -
L-alanyl-L-threonine transport via ABC system | L-alanyl-L-threonine [extracellular space] + ATP [cytosol] + H2O [cytosol] => ADP [cytosol] + L-alanyl-L-threonine [cytosol] + H+ [cytosol] + phosphate [cytosol] | several | - | BN1002_RS04545 | -
Allatoin transport in via proton symport | Allantoin [extracellular space] + H+ [extracellular space] <=> Allantoin [cytosol] + H+ [cytosol] | several | - | BN1002_RS02870 | -
arbutin transport via PEP:Pyr PTS | Arbutin [extracellular space] + Phosphoenolpyruvate [cytosol] => Arbutin 6-phosphate [cytosol] + Pyruvate [cytosol] | several | - | BN1002_RS07085 | -
L arginine transport in via proton symport | L-arginine [extracellular space] + H+ [extracellular space] => L-arginine [cytosol] + H+ [cytosol] | several | - | - | -
Y+Lat2 Utilized Transport | L-arginine [extracellular space] + Ornithine [cytosol] <=> L-arginine [cytosol] + Ornithine [extracellular space] | several | - | BN1002_RS16855 or BN1002_RS22725 or BN1002_RS13165 or BN1002_RS18210 or BN1002_RS16865 | -
arsenobetaine transport in via ABC system | Arsenobetaine [extracellular space] + ATP [cytosol] + H2O [cytosol] => ADP [cytosol] + Arsenobetaine [cytosol] + H+ [cytosol] + phosphate [cytosol] | several | - | BN1002_RS16630 and BN1002_RS16625 | -
arsenobetaine transport in via proton symport | Arsenobetaine [extracellular space] + H+ [extracellular space] <=> Arsenobetaine [cytosol] + H+ [cytosol] | several | - | BN1002_RS18130 | -
L-aspartate reversible transport via proton symport | L-aspartate [extracellular space] + H+ [extracellular space] <=> L-aspartate [cytosol] + H+ [cytosol] | several | - | BN1002_RS22290 or BN1002_RS00670 | -
Biotin transport via ABC system | ATP [cytosol] + Biotin [extracellular space] + H2O [cytosol] => ADP [cytosol] + Biotin [cytosol] + H+ [cytosol] + phosphate [cytosol] | several | - | BN1002_RS11275 | -
butanesulfonate transport via ABC system | ATP [cytosol] + butanesulfonate [extracellular space] + H2O [cytosol] => ADP [cytosol] + butanesulfonate [cytosol] + H+ [cytosol] + phosphate [cytosol] | several | - | BN1002_RS23725 or BN1002_RS11110 or BN1002_RS23730 | -
Butyrate Transport via Proton Symport, Reversible | Butyrate [extracellular space] + H+ [extracellular space] <=> Butyrate [cytosol] + H+ [cytosol] | several | - | BN1002_RS16500 | -
Benzamide transport via proton symport | Benzamide [extracellular space] + H+ [extracellular space] <=> Benzamide [cytosol] + H+ [cytosol] | several | - | - | -
beta-glucuronidase reaction product export Benzoate | benzoate [cytosol] => benzoate [extracellular space] | several | - | - | -
Calcium transport via proton antiport, irreversible | calcium(2+) [extracellular space] + H+ [cytosol] => calcium(2+) [cytosol] + H+ [extracellular space] | several | - | BN1002_RS02275 | -
Cob(1)alamin transport via ABC system | ATP [cytosol] + Cob(I)alamin [extracellular space] + H2O [cytosol] => ADP [cytosol] + Cob(I)alamin [cytosol] + H+ [cytosol] + phosphate [cytosol] | several | 3.6.3.33 | BN1002_RS04990 | -
cadmium transport out via ABC system | ATP [cytosol] + Cadmium [cytosol] + H2O [cytosol] => ADP [cytosol] + Cadmium [extracellular space] + H+ [cytosol] + phosphate [cytosol] | several | 3.6.3.3, 3.6.3.46 | BN1002_RS18825 or BN1002_RS02260 or BN1002_RS18170 | -
cadmium transport out via antiport, reversible | Cadmium [cytosol] + H+ [extracellular space] + potassium [extracellular space] <=> Cadmium [extracellular space] + H+ [cytosol] + potassium [cytosol] | several | - | BN1002_RS22355 | -
potassium transport via uniport reversible (facilitated diffusion) | potassium [extracellular space] <=> potassium [cytosol] | several | - | - | -
Zinc transport out via antiport | H+ [extracellular space] + potassium [extracellular space] + Zinc [cytosol] <=> H+ [cytosol] + potassium [cytosol] + Zinc [extracellular space] | several | - | BN1002_RS22355 | -
zinc transport via ABC system | ATP [cytosol] + H2O [cytosol] + Zinc [extracellular space] => ADP [cytosol] + H+ [cytosol] + phosphate [cytosol] + Zinc [cytosol] | several | 3.6.3.5 | BN1002_RS13205 or BN1002_RS15210 or BN1002_RS13200 | -
L-cysteinylglycine transport via ABC system | ATP [cytosol] + L-cysteinylglycine [extracellular space] + H2O [cytosol] => ADP [cytosol] + L-cysteinylglycine [cytosol] + H+ [cytosol] + phosphate [cytosol] | several | - | BN1002_RS04545 or BN1002_RS03185 or (BN1002_RS03195 or BN1002_RS02905) or (BN1002_RS03190 or BN1002_RS02900) or BN1002_RS17345 | -
choline transport via proton symport, reversible | Choline [extracellular space] + H+ [extracellular space] <=> Choline [cytosol] + H+ [cytosol] | several | - | BN1002_RS22105 | -
Chloride/proton antiport | 2 Chloride [extracellular space] + H+ [cytosol] <=> 2 Chloride [cytosol] + H+ [extracellular space] | several | - | - | -
CO2 Transporter via Diffusion | CO2 [extracellular space] <=> CO2 [cytosol] | several | - | - | -
cobalt transport in/out via permease (no H+) | Co2+ [cytosol] <=> Co2+ [extracellular space] | several | - | BN1002_RS02160 or BN1002_RS08915 | -
cytosine transport in via proton symport | cytosine [extracellular space] + H+ [extracellular space] => cytosine [cytosol] + H+ [cytosol] | several | - | BN1002_RS20995 | -
Crotono-betaine ABC transport | ATP [cytosol] + crotonobetaine [extracellular space] + H2O [cytosol] => ADP [cytosol] + crotonobetaine [cytosol] + H+ [cytosol] + phosphate [cytosol] | several | - | BN1002_RS16630 and BN1002_RS16625 | -
Cytidine Transport in via Proton Symport, Reversible | Cytidine [extracellular space] + H+ [extracellular space] <=> Cytidine [cytosol] + H+ [cytosol] | several | - | BN1002_RS05575 | -
deoxyadenosine transport in via proton symport reversible | 2-deoxyadenosine [extracellular space] + H+ [extracellular space] <=> 2-deoxyadenosine [cytosol] + H+ [cytosol] | several | - | BN1002_RS05575 | -
D-Alanine Transport via Proton Symport | D-alanine [extracellular space] + H+ [extracellular space] <=> D-alanine [cytosol] + H+ [cytosol] | several | - | BN1002_RS01495 or BN1002_RS01495 | -
deoxycytidine transport in via proton symport reversible | Deoxycytidine [extracellular space] + H+ [extracellular space] <=> Deoxycytidine [cytosol] + H+ [cytosol] | several | - | BN1002_RS05575 | -
2-dehydro-3-deoxy-D-gluconate transport via proton symport, reversible | 2-Dehydro-3-deoxy-D-gluconate [extracellular space] + H+ [extracellular space] <=> 2-Dehydro-3-deoxy-D-gluconate [cytosol] + H+ [cytosol] | several | - | BN1002_RS17155 | -
Dextrin uptake via ABC transporter | ATP [cytosol] + Dextrin [extracellular space] + H2O [cytosol] => ADP [cytosol] + Dextrin [cytosol] + H+ [cytosol] + phosphate [cytosol] | several | - | - | -
Deoxyguanosine transport via proton symport reversible | Deoxyguanosine [extracellular space] + H+ [extracellular space] <=> Deoxyguanosine [cytosol] + H+ [cytosol] | several | - | BN1002_RS05575 | -
deoxyinosine transport in via proton symport | Deoxyinosine [extracellular space] + H+ [extracellular space] => Deoxyinosine [cytosol] + H+ [cytosol] | several | - | BN1002_RS05575 | -
d_Serine transport via proton symport | H+ [extracellular space] + D-serine [extracellular space] <=> H+ [cytosol] + D-serine [cytosol] | several | - | BN1002_RS01495 | -
deoxyuridine transport in via proton symport | Deoxyuridine [extracellular space] + H+ [extracellular space] => Deoxyuridine [cytosol] + H+ [cytosol] | several | - | BN1002_RS05575 | -
ethanesulfonate transport via ABC system | ATP [cytosol] + ethanesulfonate [extracellular space] + H2O [cytosol] => ADP [cytosol] + ethanesulfonate [cytosol] + H+ [cytosol] + phosphate [cytosol] | several | - | BN1002_RS23725 or BN1002_RS11110 or BN1002_RS23730 | -
ethanol reversible transport via proton symport | Ethanol [extracellular space] + H+ [extracellular space] <=> Ethanol [cytosol] + H+ [cytosol] | several | - | - | -
Transport of Iron (Fe2+) | Fe2+ [extracellular space] => Fe2+ [cytosol] | several | - | BN1002_RS22250 or BN1002_RS05220 | -
iron (III) transport via ABC system | ATP [cytosol] + Fe3+ [extracellular space] + H2O [cytosol] => ADP [cytosol] + Fe3+ [cytosol] + H+ [cytosol] + phosphate [cytosol] | several | 3.6.3.30 | - | -
iron III transport | Fe3+ [extracellular space] => Fe3+ [cytosol] | several | - | BN1002_RS05210 and BN1002_RS05215 | -
D-fructose transport via PEP:Pyr PTS | D-Fructose [extracellular space] + Phosphoenolpyruvate [cytosol] => D-Fructose 1-phosphate [cytosol] + Pyruvate [cytosol] | several | - | BN1002_RS07085 or BN1002_RS16760 or BN1002_RS16760 or BN1002_RS16760 or BN1002_RS17550 | -
Galactitol transport via PEP:Pyr PTS | galactitol [extracellular space] + Phosphoenolpyruvate [cytosol] => Galactitol 1-phosphate [cytosol] + Pyruvate [cytosol] | several | - | BN1002_RS07085 | -
D-glucosamine transport via PEP:Pyr PTS | D-Glucosamine [extracellular space] + Phosphoenolpyruvate [cytosol] => D-Glucosamine 6-phosphate [cytosol] + Pyruvate [cytosol] | several | - | BN1002_RS07085 | -
gbbtn[c] ABC transport | ATP [cytosol] + gamma-butyrobetaine [extracellular space] + H2O [cytosol] => ADP [cytosol] + gamma-butyrobetaine [cytosol] + H+ [cytosol] + phosphate [cytosol] | several | - | BN1002_RS16625 and BN1002_RS16630 | -
Glycoaldehydye reversible transport | glycolaldehyde [extracellular space] <=> glycolaldehyde [cytosol] | several | - | - | -
D-glucose transport via PEP:Pyr PTS | D-glucose [extracellular space] + Phosphoenolpyruvate [cytosol] => D-Glucose 6-phosphate [cytosol] + Pyruvate [cytosol] | several | - | BN1002_RS07085 or BN1002_RS16490 or BN1002_RS01000 or BN1002_RS01000 or BN1002_RS07080 or (BN1002_RS01000 or BN1002_RS11525) | -
L-glutamine transport via ABC system | ATP [cytosol] + L-glutamine [extracellular space] + H2O [cytosol] => ADP [cytosol] + L-glutamine [cytosol] + H+ [cytosol] + phosphate [cytosol] | several | 3.6.3.21 | BN1002_RS20280 | -
L-glutamate transport via proton symport, reversible | L-glutamate [extracellular space] + H+ [extracellular space] <=> L-glutamate [cytosol] + H+ [cytosol] | several | - | BN1002_RS00670 or BN1002_RS22290 | -
Glycyl-L-asparagine transport via ABC system | ATP [cytosol] + Glycyl-L-asparagine [extracellular space] + H2O [cytosol] => ADP [cytosol] + Glycyl-L-asparagine [cytosol] + H+ [cytosol] + phosphate [cytosol] | several | - | BN1002_RS04545 | -
Glycyl-L-aspartate transport via ABC system | ATP [cytosol] + Glycyl-L-aspartate [extracellular space] + H2O [cytosol] => ADP [cytosol] + Glycyl-L-aspartate [cytosol] + H+ [cytosol] + phosphate [cytosol] | several | - | BN1002_RS04545 | -
Glycine betaine transport via ABC system | ATP [cytosol] + glycine betaine [extracellular space] + H2O [cytosol] => ADP [cytosol] + glycine betaine [cytosol] + H+ [cytosol] + phosphate [cytosol] | several | - | (BN1002_RS16630 and BN1002_RS16625) or BN1002_RS16630 | -
Glycine betaine transport via proton symport, reversible | glycine betaine [extracellular space] + H+ [extracellular space] <=> glycine betaine [cytosol] + H+ [cytosol] | several | - | BN1002_RS18130 or BN1002_RS22105 | -
sn-Glycerol 3-phosphate transport via ABC system | ATP [cytosol] + Glycerol 3-phosphate [extracellular space] + H2O [cytosol] => ADP [cytosol] + Glycerol 3-phosphate [cytosol] + H+ [cytosol] + phosphate [cytosol] | several | 3.6.3.20 | BN1002_RS03800 | -
Gly-Cys ABC transporter | ATP [cytosol] + Gly-Cys [extracellular space] + H2O [cytosol] => ADP [cytosol] + Gly-Cys [cytosol] + H+ [cytosol] + phosphate [cytosol] | several | - | BN1002_RS04545 or (BN1002_RS03175 or BN1002_RS02895 or BN1002_RS04535 or BN1002_RS04590) or (BN1002_RS03180 or BN1002_RS04540 or BN1002_RS04595 or BN1002_RS02890) | -
Glycerol Transport via Channel | Glycerol [cytosol] <=> Glycerol [extracellular space] | several | - | BN1002_RS01480 | -
Glycyl-L-glutamine transport via ABC system | ATP [cytosol] + Glycyl-L-glutamine [extracellular space] + H2O [cytosol] => ADP [cytosol] + Glycyl-L-glutamine [cytosol] + H+ [cytosol] + phosphate [cytosol] | several | - | BN1002_RS04545 | -
Glycyl-L-glutamate transport via ABC system | ATP [cytosol] + Glycyl-L-glutamate [extracellular space] + H2O [cytosol] => ADP [cytosol] + Glycyl-L-glutamate [cytosol] + H+ [cytosol] + phosphate [cytosol] | several | - | BN1002_RS04545 | -
Transport of Glycylleucine by the Apical Pept1 Amino Acid Transporters | Glycylleucine [extracellular space] + H+ [extracellular space] => Glycylleucine [cytosol] + H+ [cytosol] | several | - | BN1002_RS04545 | -
Glycyl-L-methionine transport via ABC system | ATP [cytosol] + Glycyl-L-methionine [extracellular space] + H2O [cytosol] => ADP [cytosol] + Glycyl-L-methionine [cytosol] + H+ [cytosol] + phosphate [cytosol] | several | - | BN1002_RS04545 | -
Glycyl-L-phenylalanine transport via ABC system | ATP [cytosol] + Glycylphenylalanine [extracellular space] + H2O [cytosol] => ADP [cytosol] + Glycylphenylalanine [cytosol] + H+ [cytosol] + phosphate [cytosol] | several | - | BN1002_RS04545 | -
Glycyl-L-proline transport via ABC system | ATP [cytosol] + Glycylproline [extracellular space] + H2O [cytosol] => ADP [cytosol] + Glycylproline [cytosol] + H+ [cytosol] + phosphate [cytosol] | several | - | BN1002_RS04545 | -
Glycyl-L-tyrosine transport via ABC system | ATP [cytosol] + Glycyl-L-tyrosine [extracellular space] + H2O [cytosol] => ADP [cytosol] + Glycyl-L-tyrosine [cytosol] + H+ [cytosol] + phosphate [cytosol] | several | - | BN1002_RS04545 | -
Glycine Reversible Transport via Proton Symport | Glycine [extracellular space] + H+ [extracellular space] <=> Glycine [cytosol] + H+ [cytosol] | several | - | BN1002_RS01495 | -
H2O Transport via Diffusion | H2O [extracellular space] <=> H2O [cytosol] | several | - | - | -
Heme transport via ABC system | ATP [cytosol] + H2O [cytosol] + Protoheme [extracellular space] => ADP [cytosol] + H+ [cytosol] + Protoheme [cytosol] + phosphate [cytosol] | several | 3.6.3.41 | BN1002_RS12855 or BN1002_RS12860 or BN1002_RS12850 | -
hexanesulfonate transport via ABC system | ATP [cytosol] + H2O [cytosol] + hexanesulfonate [extracellular space] => ADP [cytosol] + H+ [cytosol] + hexanesulfonate [cytosol] + phosphate [cytosol] | several | - | BN1002_RS23725 or BN1002_RS11110 or BN1002_RS23730 | -
Mercury (Hg+2) ABC transporter | ATP [cytosol] + H2O [cytosol] + Hg2+ [cytosol] => ADP [cytosol] + H+ [cytosol] + Hg2+ [extracellular space] + phosphate [cytosol] | several | - | BN1002_RS18825 or BN1002_RS02260 or BN1002_RS18170 | -
L-histidine reversible transport via proton symport | H+ [extracellular space] + L-histidine [extracellular space] <=> H+ [cytosol] + L-histidine [cytosol] | several | - | - | -
L-isoleucine transport via ABC system | ATP [cytosol] + H2O [cytosol] + L-isoleucine [extracellular space] => ADP [cytosol] + H+ [cytosol] + L-isoleucine [cytosol] + phosphate [cytosol] | several | - | BN1002_RS20310 or BN1002_RS20315 or BN1002_RS20295 or BN1002_RS20305 or BN1002_RS20300 | -
Inosine Transport in via Proton Symport, Reversible | H+ [extracellular space] + Inosine [extracellular space] <=> H+ [cytosol] + Inosine [cytosol] | several | - | BN1002_RS05575 | -
isethionate transport via ABC system | ATP [cytosol] + H2O [cytosol] + Isethionic acid [extracellular space] => ADP [cytosol] + H+ [cytosol] + Isethionic acid [cytosol] + phosphate [cytosol] | several | - | BN1002_RS23725 or BN1002_RS11110 or BN1002_RS23730 | -
L-leucine transport via ABC system | ATP [cytosol] + H2O [cytosol] + L-leucine [extracellular space] => ADP [cytosol] + H+ [cytosol] + L-leucine [cytosol] + phosphate [cytosol] | several | - | BN1002_RS20310 or BN1002_RS20315 or BN1002_RS20295 or BN1002_RS20305 or BN1002_RS20300 | -
maltohexaose transport via ABC system | ATP [cytosol] + H2O [cytosol] + Maltohexaose [extracellular space] => ADP [cytosol] + H+ [cytosol] + Maltohexaose [cytosol] + phosphate [cytosol] | several | - | BN1002_RS02435 | -
Maltotriose transport via ABC system | ATP [cytosol] + H2O [cytosol] + maltotriose [extracellular space] => ADP [cytosol] + H+ [cytosol] + maltotriose [cytosol] + phosphate [cytosol] | several | 3.6.3 | BN1002_RS02435 | -
maltose transport via ABC system | ATP [cytosol] + H2O [cytosol] + Maltose [extracellular space] => ADP [cytosol] + H+ [cytosol] + Maltose [cytosol] + phosphate [cytosol] | several | 3.6.3.19 | BN1002_RS02435 or (BN1002_RS02440 or BN1002_RS10885 or BN1002_RS04365) or (BN1002_RS06840 or BN1002_RS16835 or BN1002_RS03805 or BN1002_RS16905 or BN1002_RS05530) or (BN1002_RS05535 or BN1002_RS16830 or BN1002_RS16900 or BN1002_RS16280 or BN1002_RS16735 or BN1002_RS03810 or BN1002_RS16700 or BN1002_RS02790) or (BN1002_RS04370 or BN1002_RS10890 or BN1002_RS02445) or (BN1002_RS10880 or BN1002_RS04360) | -
maltose transport via PEP:Pyr PTS | Maltose [extracellular space] + Phosphoenolpyruvate [cytosol] => Maltose 6-phosphate [cytosol] + Pyruvate [cytosol] | several | - | BN1002_RS07085 | -
mannotriose transport via ABC transporter | ATP [cytosol] + H2O [cytosol] + mannotriose (beta-1,4) [extracellular space] => ADP [cytosol] + H+ [cytosol] + mannotriose (beta-1,4) [cytosol] + phosphate [cytosol] | several | - | - | -
D-mannose transport via PEP:Pyr PTS | D-Mannose [extracellular space] + Phosphoenolpyruvate [cytosol] => D-Mannose 6-phosphate [cytosol] + Pyruvate [cytosol] | several | - | BN1002_RS07085 | -
L-methionyl-L-alanine transport via ABC system | ATP [cytosol] + H2O [cytosol] + L-methionyl-L-alanine [extracellular space] => ADP [cytosol] + H+ [cytosol] + L-methionyl-L-alanine [cytosol] + phosphate [cytosol] | several | - | BN1002_RS04545 | -
D-methionine transport via ABC system | ATP [cytosol] + H2O [cytosol] + D-Methionine [extracellular space] => ADP [cytosol] + H+ [cytosol] + D-Methionine [cytosol] + phosphate [cytosol] | several | - | (BN1002_RS08585 or BN1002_RS16160 or BN1002_RS16065) and (BN1002_RS08580 or BN1002_RS16060 or BN1002_RS16165) | -
L-methionine S-oxide transport via ABC system | ATP [cytosol] + H2O [cytosol] + L-Methionine Sulfoxide [extracellular space] => ADP [cytosol] + H+ [cytosol] + L-Methionine Sulfoxide [cytosol] + phosphate [cytosol] | several | - | (BN1002_RS16065 or BN1002_RS08585 or BN1002_RS16160) and (BN1002_RS08580 or BN1002_RS16060 or BN1002_RS16165) | -
L-methionine R-oxide transport via ABC system | ATP [cytosol] + H2O [cytosol] + L-methionine-R-sulfoxide [extracellular space] => ADP [cytosol] + H+ [cytosol] + L-methionine-R-sulfoxide [cytosol] + phosphate [cytosol] | several | - | (BN1002_RS08580 or BN1002_RS16060 or BN1002_RS16165) and (BN1002_RS16160 or BN1002_RS08585 or BN1002_RS16065) | -
L-methionine transport via ABC system | ATP [cytosol] + H2O [cytosol] + L-methionine [extracellular space] => ADP [cytosol] + H+ [cytosol] + L-methionine [cytosol] + phosphate [cytosol] | several | - | ((BN1002_RS08585 or BN1002_RS16160 or BN1002_RS16065) and (BN1002_RS16060 or BN1002_RS16165 or BN1002_RS08580)) or (BN1002_RS16070 or BN1002_RS16155 or BN1002_RS08590) | -
mannitol transport via PEP:Pyr PTS | D-Mannitol [extracellular space] + Phosphoenolpyruvate [cytosol] => D-Mannitol 1-phosphate [cytosol] + Pyruvate [cytosol] | several | - | BN1002_RS07085 or BN1002_RS17550 | -
manganese transport in via proton symport | H+ [extracellular space] + Mn2+ [extracellular space] => H+ [cytosol] + Mn2+ [cytosol] | several | - | BN1002_RS05060 | -
methanesulfonate transport via ABC system (periplasm) | ATP [cytosol] + H2O [cytosol] + methanesulfonate [extracellular space] => ADP [cytosol] + H+ [cytosol] + methanesulfonate [cytosol] + phosphate [cytosol] | several | - | BN1002_RS23725 or BN1002_RS11110 or BN1002_RS23730 | -
Sodium Proton Antiporter (H:Na Is 1:1) | H+ [extracellular space] + Sodium [cytosol] <=> H+ [cytosol] + Sodium [extracellular space] | several | - | (BN1002_RS01340 or BN1002_RS21875) or (BN1002_RS18865 and (BN1002_RS01340 or BN1002_RS21875)) | -
Transport of Ammonium ion | Ammonium [extracellular space] <=> Ammonium [cytosol] | several | 3.2.1.18 | - | -
nickel transport via ABC system | ATP [cytosol] + H2O [cytosol] + nickel [extracellular space] => ADP [cytosol] + H+ [cytosol] + nickel [cytosol] + phosphate [cytosol] | several | 3.6.3.24 | BN1002_RS17350 | -
NMN permease | NMN [extracellular space] => NMN [cytosol] | several | - | BN1002_RS04905 | -
nitrite transport in via proton symport, irreversible | H+ [extracellular space] + Nitrite [extracellular space] => H+ [cytosol] + Nitrite [cytosol] | several | - | BN1002_RS11180 or BN1002_RS11185 | -
nitrate transport in via proton symport | H+ [extracellular space] + Nitrate [extracellular space] => H+ [cytosol] + Nitrate [cytosol] | several | - | BN1002_RS11180 or BN1002_RS11185 | -
O2 transport in via diffusion | O2 [extracellular space] => O2 [cytosol] | several | - | - | -
Lead (Pb+2) ABC transporter | ATP [cytosol] + H2O [cytosol] + Lead [cytosol] => ADP [cytosol] + H+ [cytosol] + Lead [extracellular space] + phosphate [cytosol] | several | - | BN1002_RS18170 or BN1002_RS02260 or BN1002_RS18825 | -
L-phenylalanine reversible transport via proton symport | H+ [extracellular space] + L-phenylalanine [extracellular space] <=> H+ [cytosol] + L-phenylalanine [cytosol] | several | - | BN1002_RS01595 or BN1002_RS01740 | -
phosphate transport via ABC system | ATP [cytosol] + H2O [cytosol] + phosphate [extracellular space] => ADP [cytosol] + H+ [cytosol] + 2 phosphate [cytosol] | several | 3.6.3.27 | (BN1002_RS06535 or BN1002_RS19765 or BN1002_RS01310 or BN1002_RS05115 or BN1002_RS20985 or BN1002_RS18905) or BN1002_RS13125 or BN1002_RS13130 or (BN1002_RS13135 or BN1002_RS08970) | -
PIt6b irreversible | H+ [extracellular space] + phosphate [extracellular space] => H+ [cytosol] + phosphate [cytosol] | several | - | BN1002_RS22550 | -
PIt7ir | 3 Sodium [extracellular space] + phosphate [extracellular space] => 3 Sodium [cytosol] + phosphate [cytosol] | several | - | BN1002_RS13350 or BN1002_RS06310 | -
Diphosphate export via proton symport | H+ [cytosol] + Diphosphate [cytosol] => H+ [extracellular space] + Diphosphate [extracellular space] | several | - | BN1002_RS22550 | -
phosphonate transport via ABC system | ATP [cytosol] + H2O [cytosol] + Phosphonate [extracellular space] <=> ADP [cytosol] + H+ [cytosol] + phosphate [cytosol] + Phosphonate [cytosol] | several | - | BN1002_RS15980 or BN1002_RS10730 or BN1002_RS10725 | -
Na+/Proline-L Symporter | Sodium [extracellular space] + L-proline [extracellular space] => Sodium [cytosol] + L-proline [cytosol] | several | - | BN1002_RS01110 | -
Putrescine-ABC transport | ATP [cytosol] + H2O [cytosol] + Putrescine [extracellular space] => ADP [cytosol] + H+ [cytosol] + phosphate [cytosol] + Putrescine [cytosol] | several | 3.6.3.31 | BN1002_RS01435 or (BN1002_RS01425 or BN1002_RS16320) or BN1002_RS01440 or BN1002_RS01430 | -
riboflavin transport in via proton symport reversible | H+ [extracellular space] + Riboflavin [extracellular space] <=> H+ [cytosol] + Riboflavin [cytosol] | several | - | BN1002_RS12265 | -
salicin transport via PEP:Pyr PTS | Phosphoenolpyruvate [cytosol] + Salicin [extracellular space] => Pyruvate [cytosol] + Salicin 6-phosphate [cytosol] | several | - | BN1002_RS07085 | -
D sorbitol transport via PEPPyr PTS | Phosphoenolpyruvate [cytosol] + D-glucitol [extracellular space] => Pyruvate [cytosol] + D-Sorbitol 6-phosphate [cytosol] | several | - | BN1002_RS07085 | -
L-serine reversible transport via proton symport | H+ [extracellular space] + L-serine [extracellular space] <=> H+ [cytosol] + L-serine [cytosol] | several | - | BN1002_RS01495 | -
Siroheme transport via ABC system | ATP [cytosol] + H2O [cytosol] + Siroheme [extracellular space] => ADP [cytosol] + H+ [cytosol] + phosphate [cytosol] + Siroheme [cytosol] | several | - | - | -
sulfate transport in via proton symport | H+ [extracellular space] + sulfate [extracellular space] <=> H+ [cytosol] + sulfate [cytosol] | several | - | BN1002_RS18380 or BN1002_RS22400 | -
spermidine transport via ABC system | ATP [cytosol] + H2O [cytosol] + Spermidine [extracellular space] => ADP [cytosol] + H+ [cytosol] + phosphate [cytosol] + Spermidine [cytosol] | several | 3.6.3.31 | (BN1002_RS01425 or BN1002_RS16320) or BN1002_RS01430 or BN1002_RS01440 or BN1002_RS01435 | -
succinate transport via proton symport | H+ [extracellular space] + Succinate [extracellular space] <=> H+ [cytosol] + Succinate [cytosol] | several | - | - | -
sucrose transport via PEP:Pyr PTS | Phosphoenolpyruvate [cytosol] + Sucrose [extracellular space] => Pyruvate [cytosol] + Sucrose 6-phosphate [cytosol] | several | 2.7.1.69 | BN1002_RS07085 or BN1002_RS20570 or BN1002_RS20570 | -
sulfoacetate transport via ABC system | ATP [cytosol] + H2O [cytosol] + sulfoacetate [extracellular space] => ADP [cytosol] + H+ [cytosol] + phosphate [cytosol] + sulfoacetate [cytosol] | several | - | BN1002_RS23725 or BN1002_RS11110 or BN1002_RS23730 | -
Thymidine Transport in via Proton Symport Reversible | H+ [extracellular space] + Thymidine [extracellular space] <=> H+ [cytosol] + Thymidine [cytosol] | several | - | BN1002_RS05575 | -
thiamine transport via ABC system | ATP [cytosol] + H2O [cytosol] + Thiamin [extracellular space] => ADP [cytosol] + H+ [cytosol] + phosphate [cytosol] + Thiamin [cytosol] | several | - | BN1002_RS05030 | -
trehalose transport via PEP:Pyr PTS | Phosphoenolpyruvate [cytosol] + Trehalose [extracellular space] => Pyruvate [cytosol] + alpha,alpha-Trehalose 6-phosphate [cytosol] | several | 2.7.1.69 | BN1002_RS07085 or BN1002_RS19035 or BN1002_RS19035 | -
L-tryptophan reversible transport via proton symport | H+ [extracellular space] + L-tryptophan [extracellular space] <=> H+ [cytosol] + L-tryptophan [cytosol] | several | - | BN1002_RS22015 or (BN1002_RS01595 or BN1002_RS01740) | -
L-tyrosine reversible transport via proton symport | H+ [extracellular space] + L-tyrosine [extracellular space] <=> H+ [cytosol] + L-tyrosine [cytosol] | several | - | BN1002_RS01740 or BN1002_RS01595 | -
uracil transport in via proton symport | H+ [extracellular space] + uracil [extracellular space] => H+ [cytosol] + uracil [cytosol] | several | - | BN1002_RS07685 or BN1002_RS07685 | -
Urea Transport via Facilitate Diffusion | Urea [extracellular space] <=> Urea [cytosol] | several | - | BN1002_RS01675 | -
Uridine Transport in via Proton Symport Reversible | H+ [extracellular space] + Uridine [extracellular space] <=> H+ [cytosol] + Uridine [cytosol] | several | - | BN1002_RS05575 | -
L-valine transport via ABC system | ATP [cytosol] + H2O [cytosol] + L-valine [extracellular space] => ADP [cytosol] + H+ [cytosol] + phosphate [cytosol] + L-valine [cytosol] | several | - | BN1002_RS20310 or BN1002_RS20315 or BN1002_RS20295 or BN1002_RS20305 or BN1002_RS20300 | -
xanthine transport in via proton symport | H+ [extracellular space] + Xanthine [extracellular space] => H+ [cytosol] + Xanthine [cytosol] | several | - | BN1002_RS01365 or BN1002_RS10750 or BN1002_RS01970 | -
Major Facilitator (Mfs) Tcdb:2.A.18.6.3 | L-glutamate [extracellular space] + Sodium [extracellular space] => L-glutamate [cytosol] + Sodium [cytosol] | several | - | BN1002_RS08895 or (BN1002_RS22290 or BN1002_RS00670) | -
Copper transport via ABC system | ATP [cytosol] + Cu2+ [extracellular space] + H2O [cytosol] => ADP [cytosol] + Cu2+ [cytosol] + H+ [cytosol] + phosphate [cytosol] | several | 3.6.3.4 | BN1002_RS02260 or BN1002_RS18170 or BN1002_RS18825 | -
Copper export via ATPase | ATP [cytosol] + Cu2+ [cytosol] + H2O [cytosol] => ADP [cytosol] + Cu2+ [extracellular space] + H+ [cytosol] + phosphate [cytosol] | several | 3.6.3, 3.6.3.4 | BN1002_RS18825 or BN1002_RS02260 or BN1002_RS18170 | -
formate transport in via proton symport | Formate [extracellular space] + H+ [extracellular space] <=> Formate [cytosol] + H+ [cytosol] | several | - | BN1002_RS15585 or BN1002_RS10305 | -
OxalateFormate antiporter | Formate [cytosol] + oxalate(2-) [extracellular space] <=> Formate [extracellular space] + oxalate(2-) [cytosol] | several | - | BN1002_RS01180 | -
Oxalate secretion by diffusion | oxalate(2-) [cytosol] => oxalate(2-) [extracellular space] | several | - | - | -
L-lysine reversible transport via proton symport | H+ [extracellular space] + L-lysine [extracellular space] <=> H+ [cytosol] + L-lysine [cytosol] | several | - | BN1002_RS01220 | -
L-lysine transport out via proton antiport (cytoplasm to extracellular) | H+ [extracellular space] + L-lysine [cytosol] => H+ [cytosol] + L-lysine [extracellular space] | several | - | - | -
magnesium transport via ABC system | ATP [cytosol] + H2O [cytosol] + magnesium [extracellular space] => ADP [cytosol] + H+ [cytosol] + magnesium [cytosol] + phosphate [cytosol] | several | 3.6.3.2 | - | -
magnesium transport in/out via permease (no H+) | magnesium [cytosol] <=> magnesium [extracellular space] | several | - | BN1002_RS02160 or BN1002_RS08915 | -